Cell wall biosynthesis in Staphylococcus aureus subsp aureus VRS11a
Subsystem of AGORA2 Staphylococcus aureus subsp aureus VRS11a, a genome-scale metabolic model of Staphylococcus aureus subsp aureus VRS11a, version 2.01. It holds 74 reactions and 32 genes.

1. CDP-glycerol polyglycerophosphate glycerophosphotransferase
   N-Acetyl-beta-D-mannosaminyl-1,4-N-acetyl-D- glucosaminyldiphosphoundecaprenol + 45 CDPglycerol <=> 45 CMP + 45 proton + Prenol-45n teichoic acid  (cytosol)
   Genes: MQU_RS08630 and unknown gene

2. D-alanine-polyphosphoribitol ligase
   45 D-alanine + 45 ATP + Prenol-45n teichoic acid => 45 AMP + 45 Water + 45 Diphosphate + Prenol-45n teichoic acid-alanine substituted  (cytosol)
   Genes: MQU_RS09955 and MQU_RS09945 and MQU_RS09950 and MQU_RS09940

3. Teichoic acid D-alanine substituted export
   Peptidoglycan polymer (n-1 subunits) + Prenol-45n teichoic acid-alanine substituted <=> glycerol teichoic acid (n=45), linked, D-ala substituted + Undecaprenyl phosphate  (cytosol)
   Genes: (MQU_RS14695 or MQU_RS08625) and (MQU_RS14700 or MQU_RS08620)

4. UDP-N-acetylglucosamine:undecaprenylphosphate N-acetylglucosamine -1-phosphate transferase, EC 2.7.8.33
   UDP-N-acetyl-alpha-D-glucosamine(2-) + Undecaprenyl phosphate => UMP + Undecaprenyl diphospho N-acetyl-glucosamine  (cytosol)
   Genes: MQU_RS09165

5. Minor teichoic acid synthesis (n=30)
   Water + 30 UDP-N-acetyl-D-galactosamine(2-) + 30 UDPglucose <=> minor teichoic acid (acetylgalactosamine glucose phosphate, n=30) + 30 UDP + 30 UMP  (cytosol)

6. teichuronic acid n=45 unlinked GalNAc-GlcA repeated
   45 UDP-N-acetyl-D-galactosamine(2-) + 45 UDP-D-glucuronate <=> 45 proton + teichuronic acid (GlcA + GalNac, 45 repeating unit) + 45 UDP + 45 UMP  (cytosol)
   Genes: unknown genes and MQU_RS06190 and unknown genes

7. phospho-N-acetylmuramoyl-pentapeptide-transferase (gamma-glutamate), EC 2.7.8.13
   UDP-N-acetylmuramoyl-L-alanyl-gamma-D-glutamyl-L-lysyl-D-alanyl-D-alanine + Undecaprenyl phosphate => Undecaprenyl-diphospho-N-acetylmuramoyl-L-alanyl-gamma-D-glutamyl-L-lysyl-D-alanyl-D-alanine + UMP  (cytosol)
   Genes: MQU_RS11165

8. UDP-N-acetylglucosamine-N-acetylmuramyl-(pentapeptide)pyrophosphoryl-undecaprenol N-acetylglucosamine transferase, EC 2.4.1.227
   Undecaprenyl-diphospho-N-acetylmuramoyl-L-alanyl-gamma-D-glutamyl-L-lysyl-D-alanyl-D-alanine + UDP-N-acetyl-alpha-D-glucosamine(2-) => proton + Undecaprenyl-diphospho-N-acetylmuramoyl-(N-acetylglucosamine)-L-alanyl-gamma-D-glutamyl-L-lysyl-D-alanyl-D-alanine + UDP  (cytosol)
   Genes: MQU_RS12345

9. glutamine synthetase (uaaGgla), EC 6.3.1.2
   ATP + Ammonium + Undecaprenyl-diphospho-N-acetylmuramoyl-(N-acetylglucosamine)-L-alanyl-gamma-D-glutamyl-L-lysyl-D-alanyl-D-alanine => ADP + proton + hydrogenphosphate + Undecaprenyl-diphospho-N-acetylmuramoyl-(N-acetylglucosamine)-L-alanyl-D-isoglutaminyl-L-lysyl-D-alanyl-D-alanine  (cytosol)
   Genes: MQU_RS11795

10. phospho-N-acetylmuramoyl-pentapeptide-transferase (meso-2,6-diaminopimelate), EC 2.7.8.13
   Undecaprenyl phosphate + UDP-N-acetylmuramoyl-L-alanyl-D-glutamyl-meso-2,6-diaminopimeloyl-D-alanyl-D-alanine => Undecaprenyl-diphospho-N-acetylmuramoyl-L-alanyl-D-glutamyl-meso-2,6-diaminopimeloyl-D-alanyl-D-alanine + UMP  (cytosol)
   Genes: MQU_RS11165

11. UDP-N-acetylglucosamine-N-acetylmuramyl-(pentapeptide)pyrophosphoryl-undecaprenol N-acetylglucosamine transferase, EC 2.4.1.227
   UDP-N-acetyl-alpha-D-glucosamine(2-) + Undecaprenyl-diphospho-N-acetylmuramoyl-L-alanyl-D-glutamyl-meso-2,6-diaminopimeloyl-D-alanyl-D-alanine => proton + Undecaprenyl-diphospho-N-acetylmuramoyl-(N-acetylglucosamine)-L-ala-D-glu-meso-2,6-diaminopimeloyl-D-ala-D-ala + UDP  (cytosol)
   Genes: MQU_RS12345

12. glutamine synthetase (uaagmda), EC 6.3.1.2
   ATP + Ammonium + Undecaprenyl-diphospho-N-acetylmuramoyl-(N-acetylglucosamine)-L-ala-D-glu-meso-2,6-diaminopimeloyl-D-ala-D-ala => ADP + proton + hydrogenphosphate + Undecaprenyl-diphospho-N-acetylmuramoyl-(N-acetylglucosamine)-L-alanyl-D-glutaminyl-meso-2,6-diaminopimeloyl-D-alanyl-D-alanine  (cytosol)
   Genes: MQU_RS11795

13. Peptidoglycan subunit synthesis
   Peptidoglycan polymer (n-1 subunits) + proton + Undecaprenyl-diphospho-N-acetylmuramoyl-(N-acetylglucosamine)-L-ala-D-glu-meso-2,6-diaminopimeloyl-D-ala-D-ala => Peptidoglycan polymer (n subunits) + Carbon dioxide + Undecaprenyl diphosphate  (cytosol)
   Genes: MQU_RS12495 or MQU_RS13850

14. undecaprenyl-diphosphatase, EC 3.6.1.27
   Water + Undecaprenyl diphosphate => proton + hydrogenphosphate + Undecaprenyl phosphate  (cytosol)
   Genes: MQU_RS08850

15. Teichoic acid glucose substituted export
   Peptidoglycan polymer (n-1 subunits) + Prenol-45n teichoic acid-glucose substituted <=> glycerol teichoic acid (n=45), linked, glucose substituted + Undecaprenyl phosphate  (cytosol)
   Genes: (MQU_RS08625 or MQU_RS14695) and (MQU_RS14700 or MQU_RS08620)

16. Teichoic acid unsubstituted export
   Peptidoglycan polymer (n-1 subunits) + Prenol-45n teichoic acid <=> glycerol teichoic acid (n=45), linked, unsubstituted + Undecaprenyl phosphate  (cytosol)
   Genes: (MQU_RS14695 or MQU_RS08625) and (MQU_RS08620 or MQU_RS14700)

17. Polyglycerol-phosphate alpha-glucosyltransferase
   Prenol-45n teichoic acid + 45 UDPglucose <=> 45 proton + Prenol-45n teichoic acid-glucose substituted + 45 UDP  (cytosol)
   Genes: MQU_RS20140 or MQU_RS08260 or MQU_RS08265

18. glucosamine-1-phosphate N-acetyltransferase, EC 2.3.1.157
   Acetyl-CoA + D-Glucosamine 1-phosphate => N-Acetyl-D-glucosamine 1-phosphate + Coenzyme A + proton  (cytosol)
   Genes: 1116224.3.482_5_4.peg

19. glutamine synthetase (uaaAgld), EC 6.3.1.2
   ATP + Ammonium + Undecaprenyl-diphospho-N-acetylmuramoyl-(N-acetylglucosamine)-L-alanyl-D-glutamyl-L-lysyl-D-alanyl-D-alanine => ADP + proton + hydrogenphosphate + Undecaprenyl-diphospho-N-acetylmuramoyl-(N-acetylglucosamine)-L-alanyl-D-glutaminyl-L-lysyl-D-alanyl-D-alanine  (cytosol)
   Genes: MQU_RS11795

20. Hexadecanoyl(palmitoyl)-glycerol-3-phosphate O-acyltransferase
   Glycerol 3-phosphate + fa6coa,Iso-C16:0 CoA Isohexadecanoyl-CoA <=> 1-hexadecanoyl-sn-glycerol 3-phosphate + Coenzyme A  (cytosol)
   Genes: MQU_RS11395 and MQU_RS12020

21. isoheptadecanoyl-UDP-glucosyltransferase (monoglucosyl)
   1,2-Diisoheptadecanoyl-sn-glycerol + UDPglucose <=> proton + Monoglucosyl-1,2 diisoheptadecanoylglycerol + UDP  (cytosol)
   Genes: MQU_RS10355

22. isoheptadecanoyl-UDP-glucosyltransferase (diglucosyl)
   Monoglucosyl-1,2 diisoheptadecanoylglycerol + UDPglucose <=> Diglucosyl-1,2 diisoheptadecanoylglycerol + proton + UDP  (cytosol)
   Genes: MQU_RS10355

23. isoheptadecanoyl-lipoteichoic acid synthesis (n=24), linked, unsubstituted, EC 2.7.8.12
   24 CDPglycerol + Diglucosyl-1,2 diisoheptadecanoylglycerol <=> 24 CMP + 24 proton + Isoheptadecanoyllipoteichoic acid (n=24), linked, unsubstituted  (cytosol)

24. Isoheptadecanoyl-lipoteichoic acid synthesis n=24 linked glucose substituted
   Isoheptadecanoyllipoteichoic acid (n=24), linked, unsubstituted + 24 UDPglucose <=> 24 proton + Isoheptadecanoyllipoteichoic acid (n=24), linked, glucose substituted + 24 UDP  (cytosol)
   Genes: MQU_RS20140 or MQU_RS08260 or MQU_RS08265

25. Isoheptadecanoyl-lipoteichoic acid synthesis n=24 unlinked D-alanine substituted
   24 D-alanine + 24 ATP + Isoheptadecanoyllipoteichoic acid (n=24), linked, unsubstituted => 24 AMP + 24 Water + Isoheptadecanoyllipoteichoic acid (n=24), linked, D-alanine substituted + 24 Diphosphate  (cytosol)
   Genes: MQU_RS09955

26. isoheptadecanoyl-lipoteichoic acid synthesis (n=24), linked, N-acetylglucosamine substituted, EC 2.7.8.-
   Isoheptadecanoyllipoteichoic acid (n=24), linked, unsubstituted + 24 UDP-N-acetyl-alpha-D-glucosamine(2-) <=> 24 proton + Isoheptadecanoyllipoteichoic acid (n=24), linked, N-acetyl-D-glucosamine + 24 UDP  (cytosol)
   Genes: MQU_RS09165

27. isopentadecanoyl-UDP-glucosyltransferase (monoglucosyl)
   1,2-Diisopentadecanoyl-sn-glycerol + UDPglucose <=> proton + Monoglucosyl-1,2 diisopentadecanoylglycerol + UDP  (cytosol)
   Genes: MQU_RS10355

28. isopentadecanoyl-UDP-glucosyltransferase (diglucosyl)
   Monoglucosyl-1,2 diisopentadecanoylglycerol + UDPglucose <=> Diglucosyl-1,2 diisopentadecanoylglycerol + proton + UDP  (cytosol)
   Genes: MQU_RS10355

29. isotetradecanoyl-UDP-glucosyltransferase (monoglucosyl)
   1,2-Diisotetradecanoyl-sn-glycerol + UDPglucose <=> proton + Monoglucosyl-1,2 diisotetradecanoylglycerol + UDP  (cytosol)
   Genes: MQU_RS10355

30. isotetradecanoyl-UDP-glucosyltransferase (diglucosyl)
   Monoglucosyl-1,2 diisotetradecanoylglycerol + UDPglucose <=> Diglucosyl-1,2 diisotetradecanoylglycerol + proton + UDP  (cytosol)
   Genes: MQU_RS10355

31. isohexadecanoyl-UDP-glucosyltransferase (monoglucosyl)
   1,2-Diisohexadecanoyl-sn-glycerol + UDPglucose <=> proton + Monoglucosyl-1,2 diisohexadecanoylglycerol + UDP  (cytosol)
   Genes: MQU_RS10355

32. isohexadecanoyl-UDP-glucosyltransferase (diglucosyl)
   Monoglucosyl-1,2 diisohexadecanoylglycerol + UDPglucose <=> Diglucosyl-1,2 diisohexadecanoylglycerol + proton + UDP  (cytosol)
   Genes: MQU_RS10355

33. Myristoyl-UDP-glucosyltransferase monoglucosyl
   1,2-Diacyl-sn-glycerol (ditetradecanoyl, n-C14:0) + UDPglucose <=> proton + Monoglucosyl-1,2 dimyristoylglycerol + UDP  (cytosol)
   Genes: MQU_RS10355

34. Myristoyl-UDP-glucosyltransferase diglucosyl
   Monoglucosyl-1,2 dimyristoylglycerol + UDPglucose <=> Diglucosyl-1,2 dimyristoylglycerol + proton + UDP  (cytosol)
   Genes: MQU_RS10355

35. phosphoglucosamine mutase, EC 5.4.2.10
   D-Glucosamine 1-phosphate <=> D-Glucosamine 6-phosphate  (cytosol)
   Genes: 1116224.3.2081_3.peg or 1116224.3.2408_3.peg

36. Palmitoyl-UDP-glucosyltransferase monoglucosyl
   1,2-Diacyl-sn-glycerol (dihexadecanoyl, n-C16:0) + UDPglucose <=> proton + Monoglucosyl-1,2 dipalmitoylglycerol + UDP  (cytosol)
   Genes: MQU_RS10355

37. Palmitoyl-UDP-glucosyltransferase diglucosyl
   Monoglucosyl-1,2 dipalmitoylglycerol + UDPglucose <=> Diglucosyl-1,2 dipalmitoylglycerol + proton + UDP  (cytosol)
   Genes: MQU_RS10355

38. Stearoyl-glycerol-3-phosphate O-acyltransferase
   Glycerol 3-phosphate + Stearoyl-CoA (n-C18:0CoA) => 1-octadecanoyl-sn-glycerol 3-phosphate + Coenzyme A  (cytosol)
   Genes: MQU_RS11395 and MQU_RS12020

39. Stearoyl-UDP-glucosyltransferase monoglucosyl
   1,2-Diacyl-sn-glycerol (dioctadecanoyl, n-C18:0) + UDPglucose => proton + Monoglucosyl-1,2 distearoylglycerol + UDP  (cytosol)
   Genes: MQU_RS10355

40. Stearoyl-UDP-glucosyltransferase diglucosyl
   Monoglucosyl-1,2 distearoylglycerol + UDPglucose => Diglucosyl-1,2 distearoylglycerol + proton + UDP  (cytosol)
   Genes: MQU_RS10355

41. stearoyl-lipoteichoic acid synthesis (n=24), linked, unsubstituted, EC 2.7.8.12
   24 CDPglycerol + Diglucosyl-1,2 distearoylglycerol <=> 24 CMP + 24 proton + Stearoyllipoteichoic acid (n=24), linked, unsubstituted  (cytosol)

42. Stearoyl-lipoteichoic acsd synthesis n=24 linked glucose substituted
   Stearoyllipoteichoic acid (n=24), linked, unsubstituted + 24 UDPglucose <=> 24 proton + Stearoyllipoteichoic acid (n=24), linked, glucose substituted + 24 UDP  (cytosol)
   Genes: MQU_RS08265 or MQU_RS20140 or MQU_RS08260

43. Stearoyl-lipoteichoic acid synthesis n=24 unlinked D-alanine substituted
   24 D-alanine + 24 ATP + Stearoyllipoteichoic acid (n=24), linked, unsubstituted => 24 AMP + 24 Water + 24 Diphosphate + Stearoyllipoteichoic acid (n=24), linked, D-alanine substituted  (cytosol)
   Genes: MQU_RS09955

44. stearoyl-lipoteichoic acid synthesis (n=24), linked, N-acetylglucosamine substituted, EC 2.7.8.-
   Stearoyllipoteichoic acid (n=24), linked, unsubstituted + 24 UDP-N-acetyl-alpha-D-glucosamine(2-) <=> 24 proton + Stearoyllipoteichoic acid (n=24), linked, N-acetyl-D-glucosamine + 24 UDP  (cytosol)
   Genes: MQU_RS09165

45. Tetradecanoyl-CoA(myristoyl)-glycerol-3-phosphate O-acyltransferase
   Glycerol 3-phosphate + Tetradecanoyl-CoA (n-C14:0CoA) <=> 1-tetradecanoyl-sn-glycerol 3-phosphate + Coenzyme A  (cytosol)
   Genes: MQU_RS12020 and MQU_RS11395

46. anteisoheptadecanoyl-lipoteichoic acid synthesis (n=24), linked, unsubstituted, EC 2.7.8.12
   24 CDPglycerol + Diglucosyl-1,2 dianteisoheptadecanoylglycerol <=> Anteisoheptadecanoyllipoteichoic acid (n=24), linked, unsubstituted + 24 CMP + 24 proton  (cytosol)

47. Anteisoheptadecanoyl-lipoteichoic acid synthesis n=24 linked glucose substituted
   Anteisoheptadecanoyllipoteichoic acid (n=24), linked, unsubstituted + 24 UDPglucose <=> Anteisoheptadecanoyllipoteichoic acid (n=24), linked, glucose substituted + 24 proton + 24 UDP  (cytosol)
   Genes: MQU_RS20140 or MQU_RS08260 or MQU_RS08265

48. Anteisoheptadecanoyl-lipoteichoic acid synthesis n=24 unlinked D-alanine substituted
   Anteisoheptadecanoyllipoteichoic acid (n=24), linked, unsubstituted + 24 D-alanine + 24 ATP => Anteisoheptadecanoyllipoteichoic acid (n=24), linked, D-alanine substituted + 24 AMP + 24 Water + 24 Diphosphate  (cytosol)
   Genes: MQU_RS09955

49. anteisoheptadecanoyl-lipoteichoic acid synthesis (n=24), linked, N-acetylglucosamine substituted, EC 2.7.8.-
   Anteisoheptadecanoyllipoteichoic acid (n=24), linked, unsubstituted + 24 UDP-N-acetyl-alpha-D-glucosamine(2-) <=> Anteisoheptadecanoyllipoteichoic acid (n=24), linked, N-acetyl-D-glucosamine + 24 proton + 24 UDP  (cytosol)
   Genes: MQU_RS09165

50. Myristoyl-lipoteichoic acid synthesis n=24 linked glucose substituted
   Myristoyllipoteichoic acid (n=24), linked, unsubstituted + 24 UDPglucose <=> 24 proton + Myristoyllipoteichoic acid (n=24), linked, glucose substituted + 24 UDP  (cytosol)
   Genes: MQU_RS08265 or MQU_RS08260 or MQU_RS20140

51. Palmitoyl-lipoteichoic acid synthesis n=24 linked glucose substituted
   Palmitoyllipoteichoic acid (n=24), linked, unsubstituted + 24 UDPglucose <=> 24 proton + Palmitoyllipoteichoic acid (n=24), linked, glucose substituted + 24 UDP  (cytosol)
   Genes: MQU_RS08265 or MQU_RS20140 or MQU_RS08260

52. Anteisopentadecanoyl-lipoteichoic acid synthesis n=24 linked glucose substituted
   Anteisopentadecanoyllipoteichoic acid (n=24), linked, unsubstituted + 24 UDPglucose <=> Anteisopentadecanoyllipoteichoic acid (n=24), linked, glucose substituted + 24 proton + 24 UDP  (cytosol)
   Genes: MQU_RS20140 or MQU_RS08260 or MQU_RS08265

53. Isotetradecanoyl-lipoteichoic acid synthesis n=24 linked glucose substituted
   Isotetradecanoyllipoteichoic acid (n=24), linked, unsubstituted + 24 UDPglucose <=> 24 proton + Isotetradecanoyllipoteichoic acid (n=24), linked, glucose substituted + 24 UDP  (cytosol)
   Genes: MQU_RS20140 or MQU_RS08260 or MQU_RS08265

54. Isopentadecanoyl-lipoteichoic acid synthesis n=24 linked glucose substituted
   Isopentadecanoyllipoteichoic acid (n=24), linked, unsubstituted + 24 UDPglucose <=> 24 proton + Isopentadecanoyllipoteichoic acid (n=24), linked, glucose substituted + 24 UDP  (cytosol)
   Genes: MQU_RS08260 or MQU_RS20140 or MQU_RS08265

55. Isohexadecanoyl-lipoteichoic acid synthesis n=24 linked glucose substituted
   Isohexadecanoyllipoteichoic acid (n=24), linked, unsubstituted + 24 UDPglucose <=> 24 proton + Isohexadecanoyllipoteichoic acid (n=24), linked, glucose substituted + 24 UDP  (cytosol)
   Genes: MQU_RS08260 or MQU_RS20140 or MQU_RS08265

56. Myristoyl-lipoteichoic acid synthesis n=24 unlinked D-alanine substituted
   24 D-alanine + 24 ATP + Myristoyllipoteichoic acid (n=24), linked, unsubstituted => 24 AMP + 24 Water + Myristoyllipoteichoic acid (n=24), linked, D-alanine substituted + 24 Diphosphate  (cytosol)
   Genes: MQU_RS09955

57. Palmitoyl-lipoteichoic acid synthesis n=24 unlinked D-alanine substituted
   24 D-alanine + 24 ATP + Palmitoyllipoteichoic acid (n=24), linked, unsubstituted => 24 AMP + 24 Water + Palmitoyllipoteichoic acid (n=24), linked, D-alanine substituted + 24 Diphosphate  (cytosol)
   Genes: MQU_RS09955

58. Anteisopentadecanoyl-lipoteichoic acid synthesis n=24 unlinked D-alanine substituted
   Anteisopentadecanoyllipoteichoic acid (n=24), linked, unsubstituted + 24 D-alanine + 24 ATP => Anteisopentadecanoyllipoteichoic acid (n=24), linked, D-alanine substituted + 24 AMP + 24 Water + 24 Diphosphate  (cytosol)
   Genes: MQU_RS09955

59. Isotetradecanoyl-lipoteichoic acid synthesis n=24 unlinked D-alanine substituted
   24 D-alanine + 24 ATP + Isotetradecanoyllipoteichoic acid (n=24), linked, unsubstituted => 24 AMP + 24 Water + Isotetradecanoyllipoteichoic acid (n=24), linked, D-alanine substituted + 24 Diphosphate  (cytosol)
   Genes: MQU_RS09955

60. Isopentadecanoyl-lipoteichoic acid synthesis n=24 unlinked D-alanine substituted
   24 D-alanine + 24 ATP + Isopentadecanoyllipoteichoic acid (n=24), linked, unsubstituted => 24 AMP + 24 Water + Isopentadecanoyllipoteichoic acid (n=24), linked, D-alanine substituted + 24 Diphosphate  (cytosol)
   Genes: MQU_RS09955

61. Isohexadecanoyl-lipoteichoic acid synthesis n=24 unlinked D-alanine substituted
   24 D-alanine + 24 ATP + Isohexadecanoyllipoteichoic acid (n=24), linked, unsubstituted => 24 AMP + 24 Water + Isohexadecanoyllipoteichoic acid (n=24), linked, D-alanine substituted + 24 Diphosphate  (cytosol)
   Genes: MQU_RS09955

62. myristoyl-lipoteichoic acid synthesis (n=24), linked, N-acetylglucosamine substituted, EC 2.7.8.-
   Myristoyllipoteichoic acid (n=24), linked, unsubstituted + 24 UDP-N-acetyl-alpha-D-glucosamine(2-) <=> 24 proton + Myristoyllipoteichoic acid (n=24), linked, N-acetyl-D-glucosamine + 24 UDP  (cytosol)
   Genes: MQU_RS09165

63. palmitoyl-lipoteichoic acid synthesis (n=24), linked, N-acetylglucosamine substituted, EC 2.7.8.-
   Palmitoyllipoteichoic acid (n=24), linked, unsubstituted + 24 UDP-N-acetyl-alpha-D-glucosamine(2-) <=> 24 proton + Palmitoyllipoteichoic acid (n=24), linked, N-acetyl-D-glucosamine + 24 UDP  (cytosol)
   Genes: MQU_RS09165

64. anteisopentadecanoyl-lipoteichoic acid synthesis (n=24), linked, N-acetylglucosamine substituted, EC 2.7.8.-
   Anteisopentadecanoyllipoteichoic acid (n=24), linked, unsubstituted + 24 UDP-N-acetyl-alpha-D-glucosamine(2-) <=> Anteisopentadecanoyllipoteichoic acid (n=24), linked, N-acetyl-D-glucosamine + 24 proton + 24 UDP  (cytosol)
   Genes: MQU_RS09165

65. isotetradecanoyl-lipoteichoic acid synthesis (n=24), linked, N-acetylglucosamine substituted, EC 2.7.8.-
   Isotetradecanoyllipoteichoic acid (n=24), linked, unsubstituted + 24 UDP-N-acetyl-alpha-D-glucosamine(2-) <=> 24 proton + Isotetradecanoyllipoteichoic acid (n=24), linked, N-acetyl-D-glucosamine + 24 UDP  (cytosol)
   Genes: MQU_RS09165

66. isopentadecanoyl-lipoteichoic acid synthesis (n=24), linked, N-acetylglucosamine substituted, EC 2.7.8.-
   Isopentadecanoyllipoteichoic acid (n=24), linked, unsubstituted + 24 UDP-N-acetyl-alpha-D-glucosamine(2-) <=> 24 proton + Isopentadecanoyllipoteichoic acid (n=24), linked, N-acetyl-D-glucosamine + 24 UDP  (cytosol)
   Genes: MQU_RS09165

67. isohexadecanoyl-lipoteichoic acid synthesis (n=24), linked, N-acetylglucosamine substituted, EC 2.7.8.-
   Isohexadecanoyllipoteichoic acid (n=24), linked, unsubstituted + 24 UDP-N-acetyl-alpha-D-glucosamine(2-) <=> 24 proton + Isohexadecanoyllipoteichoic acid (n=24), linked, N-acetyl-D-glucosamine + 24 UDP  (cytosol)
   Genes: MQU_RS09165

68. UDP-N-acetylenolpyruvoylglucosamine reductase, EC 1.1.1.158
   proton + Nicotinamide adenine dinucleotide phosphate - reduced + UDP-N-acetyl-3-O-(1-carboxyvinyl)-D-glucosamine => Nicotinamide adenine dinucleotide phosphate + UDP-N-acetylmuramate  (cytosol)
   Genes: MQU_RS09120

69. UDP-N-acetylmuramoyl-L-alanine synthetase, EC 6.3.2.8
   L-alanine + ATP + UDP-N-acetylmuramate => ADP + proton + hydrogenphosphate + UDP-N-acetylmuramoyl-L-alanine  (cytosol)
   Genes: MQU_RS13900

70. UDP-N-acetylmuramoyl-L-alanyl-D-glutamate synthetase, EC 6.3.2.9
   ATP + D-Glutamate + UDP-N-acetylmuramoyl-L-alanine => ADP + proton + hydrogenphosphate + UDP-N-acetylmuramoyl-L-alanyl-D-glutamate  (cytosol)
   Genes: MQU_RS11170

71. UDP-N-acetylmuramoyl-L-alanyl-D-glutamyl-meso-2,6-diaminopimelate synthetase, EC 6.3.2.13
   meso-2,6-Diaminoheptanedioate + ATP + UDP-N-acetylmuramoyl-L-alanyl-D-glutamate => ADP + proton + hydrogenphosphate + UDP-N-acetylmuramoyl-L-alanyl-D-gamma-glutamyl-meso-2,6-diaminopimelate  (cytosol)

72. UDP-N-acetylmuramoyl-L-alanyl-D-glutamyl-meso-2,6-diaminopimeloyl-D-alanyl-D-alanine synthetase, EC 6.3.2.15
   D-Alanyl-D-alanine + ATP + UDP-N-acetylmuramoyl-L-alanyl-D-gamma-glutamyl-meso-2,6-diaminopimelate => ADP + proton + hydrogenphosphate + UDP-N-acetylmuramoyl-L-alanyl-D-glutamyl-meso-2,6-diaminopimeloyl-D-alanyl-D-alanine  (cytosol)

73. Undecaprenyl diphosphate synthase, EC 2.5.1.31
   Farnesyl diphosphate + 8 Isopentenyl diphosphate => 8 Diphosphate + Undecaprenyl diphosphate  (cytosol)
   Genes: MQU_RS11555

74. URFGTT, EC 2.1.1.-
   2-Octaprenyl-6-methoxy-1,4-benzoquinone + S-Adenosyl-L-methionine => 2-Octaprenyl-3-methyl-6-methoxy-1,4-benzoquinone + S-Adenosyl-L-homocysteine + proton  (cytosol)
   Genes: 1116224.3.1419_13.peg or 1116224.3.276_13.peg